One subsystem of Model Exported from COBRA Toolbox (emilpaulitz/PCM), a genome-scale metabolic model of an organism or community that the file does not name: 18 reactions and 3 genes.

1. monogalactosyldiacylglycerol synthase, EC 2.4.1.46
   UDP-alpha-D-galactose [chloroplast] + [GL0201] DG(16:0/18:2(9Z,12Z)), eukaryotic [chloroplastMembrane] → Uridine diphosphate [chloroplast] + H+, proton [chloroplast] + [GL0501] MGDG(16:0/18:2(9Z,12Z)), eukaryotic [chloroplastMembrane]
   KEGG R02691

2. omega-6 fatty acid desaturase, chloroplastic, EC 1.14.19.23
   O2, oxygen [chloroplast] + 2 H+, proton [chloroplast] + 2 Reduced ferredoxin [chloroplast] + [GL0501] MGDG(18:1(9Z)/18:2(9Z,12Z)) [chloroplastMembrane] → 2 H2O, water [chloroplast] + 2 Oxidized ferredoxin [chloroplast] + [GL0501] MGDG(18:2(9Z,12Z)/18:2(9Z,12Z)) [chloroplastMembrane]
   Genes: ATShahdara_4G37920

3. digalactosyldiacylglycerol synthase, EC 2.4.1.241
   UDP-alpha-D-galactose [chloroplast] + [GL0501] MGDG(18:2(9Z,12Z)/18:2(9Z,12Z)) [chloroplastMembrane] → Uridine diphosphate [chloroplast] + H+, proton [chloroplast] + [GL0501] DGDG(18:2(9Z,12Z)/18:2(9Z,12Z)) [chloroplastMembrane]
   KEGG R04469

4. omega-6 fatty acid desaturase, chloroplastic, EC 1.14.19.23
   O2, oxygen [chloroplast] + 2 H+, proton [chloroplast] + 2 Reduced ferredoxin [chloroplast] + [GL0501] DGDG(18:1(9Z)_18:2(9Z,12Z)) [chloroplastMembrane] → 2 H2O, water [chloroplast] + 2 Oxidized ferredoxin [chloroplast] + [GL0501] DGDG(18:2(9Z,12Z)/18:2(9Z,12Z)) [chloroplastMembrane]
   Genes: ATShahdara_4G37920

5. sn-2 acyl-lipid omega-3 desaturase, chloroplastic, EC 1.14.19.35
   O2, oxygen [chloroplast] + 2 H+, proton [chloroplast] + 2 Reduced ferredoxin [chloroplast] + [GL0501] DGDG(18:2(9Z,12Z)/18:2(9Z,12Z)) [chloroplastMembrane] → 2 H2O, water [chloroplast] + 2 Oxidized ferredoxin [chloroplast] + [GL0501] DGDG(18:2(9Z,12Z)_18:3(9Z,12Z,15Z)) [chloroplastMembrane]
   Genes: ATShahdara_3G22600

6. sn-2 acyl-lipid omega-3 desaturase, chloroplastic, EC 1.14.19.35
   O2, oxygen [chloroplast] + 2 H+, proton [chloroplast] + 2 Reduced ferredoxin [chloroplast] + [GL0501] DGDG(18:2(9Z,12Z)_18:3(9Z,12Z,15Z)) [chloroplastMembrane] → 2 H2O, water [chloroplast] + 2 Oxidized ferredoxin [chloroplast] + [GL0501] DGDG(18:3(9Z,12Z,15Z)/18:3(9Z,12Z,15Z)) [chloroplastMembrane]
   Genes: ATShahdara_3G22600

7. sn-2 acyl-lipid omega-3 desaturase, chloroplastic, EC 1.14.19.35
   O2, oxygen [chloroplast] + 2 H+, proton [chloroplast] + 2 Reduced ferredoxin [chloroplast] + [GL0501] DGDG(18:2(9Z,12Z)_18:3(9Z,12Z,15Z)) [chloroplastMembrane] → 2 H2O, water [chloroplast] + 2 Oxidized ferredoxin [chloroplast] + [GL0501] DGDG(18:3(9Z,12Z,15Z)/18:3(9Z,12Z,15Z)) [chloroplastMembrane]
   Genes: ATShahdara_5G14320

8. sn-2 acyl-lipid omega-3 desaturase, chloroplastic, EC 1.14.19.35
   O2, oxygen [chloroplast] + 2 H+, proton [chloroplast] + 2 Reduced ferredoxin [chloroplast] + [GL0501] DGDG(18:2(9Z,12Z)/18:2(9Z,12Z)) [chloroplastMembrane] → 2 H2O, water [chloroplast] + 2 Oxidized ferredoxin [chloroplast] + [GL0501] DGDG(18:2(9Z,12Z)_18:3(9Z,12Z,15Z)) [chloroplastMembrane]
   Genes: ATShahdara_5G14320

9. sn-2 acyl-lipid omega-3 desaturase, chloroplastic, EC 1.14.19.35
   O2, oxygen [chloroplast] + 2 H+, proton [chloroplast] + 2 Reduced ferredoxin [chloroplast] + [GL0501] MGDG(16:0/18:2(9Z,12Z)), eukaryotic [chloroplastMembrane] → 2 H2O, water [chloroplast] + 2 Oxidized ferredoxin [chloroplast] + [GL0501] MGDG(16:0/18:3(9Z,12Z,15Z)), eukaryotic [chloroplastMembrane]
   Genes: ATShahdara_3G22600

10. sn-2 acyl-lipid omega-3 desaturase, chloroplastic, EC 1.14.19.35
   O2, oxygen [chloroplast] + 2 H+, proton [chloroplast] + 2 Reduced ferredoxin [chloroplast] + [GL0501] MGDG(16:0/18:2(9Z,12Z)), eukaryotic [chloroplastMembrane] → 2 H2O, water [chloroplast] + 2 Oxidized ferredoxin [chloroplast] + [GL0501] MGDG(16:0/18:3(9Z,12Z,15Z)), eukaryotic [chloroplastMembrane]
   Genes: ATShahdara_5G14320

11. sn-2 acyl-lipid omega-3 desaturase, chloroplastic, EC 1.14.19.35
   O2, oxygen [chloroplast] + 2 H+, proton [chloroplast] + 2 Reduced ferredoxin [chloroplast] + [GL0501] MGDG(18:2(9Z,12Z)/18:2(9Z,12Z)) [chloroplastMembrane] → 2 H2O, water [chloroplast] + 2 Oxidized ferredoxin [chloroplast] + [GL0501] MGDG(18:2(9Z,12Z)_18:3(9Z,12Z,15Z)) [chloroplastMembrane]
   Genes: ATShahdara_3G22600

12. sn-2 acyl-lipid omega-3 desaturase, chloroplastic, EC 1.14.19.35
   O2, oxygen [chloroplast] + 2 H+, proton [chloroplast] + 2 Reduced ferredoxin [chloroplast] + [GL0501] MGDG(18:2(9Z,12Z)_18:3(9Z,12Z,15Z)) [chloroplastMembrane] → 2 H2O, water [chloroplast] + 2 Oxidized ferredoxin [chloroplast] + [GL0501] MGDG(18:3(9Z,12Z,15Z)/18:3(9Z,12Z,15Z)) [chloroplastMembrane]
   Genes: ATShahdara_3G22600

13. sn-2 acyl-lipid omega-3 desaturase, chloroplastic, EC 1.14.19.35
   O2, oxygen [chloroplast] + 2 H+, proton [chloroplast] + 2 Reduced ferredoxin [chloroplast] + [GL0501] MGDG(18:2(9Z,12Z)_18:3(9Z,12Z,15Z)) [chloroplastMembrane] → 2 H2O, water [chloroplast] + 2 Oxidized ferredoxin [chloroplast] + [GL0501] MGDG(18:3(9Z,12Z,15Z)/18:3(9Z,12Z,15Z)) [chloroplastMembrane]
   Genes: ATShahdara_5G14320

14. sn-2 acyl-lipid omega-3 desaturase, chloroplastic, EC 1.14.19.35
   O2, oxygen [chloroplast] + 2 H+, proton [chloroplast] + 2 Reduced ferredoxin [chloroplast] + [GL0501] MGDG(18:2(9Z,12Z)/18:2(9Z,12Z)) [chloroplastMembrane] → 2 H2O, water [chloroplast] + 2 Oxidized ferredoxin [chloroplast] + [GL0501] MGDG(18:2(9Z,12Z)_18:3(9Z,12Z,15Z)) [chloroplastMembrane]
   Genes: ATShahdara_5G14320

15. sn-2 acyl-lipid omega-3 desaturase, chloroplastic, EC 1.14.19.35
   O2, oxygen [chloroplast] + 2 H+, proton [chloroplast] + 2 Reduced ferredoxin [chloroplast] + [GL0501] DGDG(16:0/18:2(9Z,12Z)), eukaryotic [chloroplastMembrane] → 2 H2O, water [chloroplast] + 2 Oxidized ferredoxin [chloroplast] + [GL0501] DGDG(16:0/18:3(9Z,12Z,15Z)), eukaryotic [chloroplastMembrane]
   Genes: ATShahdara_3G22600

16. sn-2 acyl-lipid omega-3 desaturase, chloroplastic, EC 1.14.19.35
   O2, oxygen [chloroplast] + 2 H+, proton [chloroplast] + 2 Reduced ferredoxin [chloroplast] + [GL0501] DGDG(16:0/18:2(9Z,12Z)), eukaryotic [chloroplastMembrane] → 2 H2O, water [chloroplast] + 2 Oxidized ferredoxin [chloroplast] + [GL0501] DGDG(16:0/18:3(9Z,12Z,15Z)), eukaryotic [chloroplastMembrane]
   Genes: ATShahdara_5G14320

17. digalactosyldiacylglycerol synthase, EC 2.4.1.241
   UDP-alpha-D-galactose [chloroplast] + [GL0501] MGDG(16:0/18:2(9Z,12Z)), eukaryotic [chloroplastMembrane] → Uridine diphosphate [chloroplast] + H+, proton [chloroplast] + [GL0501] DGDG(16:0/18:2(9Z,12Z)), eukaryotic [chloroplastMembrane]
   KEGG R04469

18. monogalactosyldiacylglycerol synthase, EC 2.4.1.46
   UDP-alpha-D-galactose [chloroplast] + [GL0201] DG(18:2(9Z,12Z)/18:2(9Z,12Z)) [chloroplastMembrane] → Uridine diphosphate [chloroplast] + H+, proton [chloroplast] + [GL0501] MGDG(18:2(9Z,12Z)/18:2(9Z,12Z)) [chloroplastMembrane]
   KEGG R02691

Subsystem: galactolipid synthesis, eukaryotic pathway